One subsystem of CP073105 (sDiegoMart/coralme), a genome-scale metabolic model of an organism or community that the file does not name: 3 reactions and 2 genes.
The model file names no subsystems; reactions are grouped by the subsystem or pathway that their identifiers have in BiGG, VMH, KEGG or MetaCyc, so a group may be only a fragment of its pathway.

reaction | equation | compartment | EC | gene rule | PMID
Aminopeptidase | H2O + gly-glu-L <=> L-Glutamate + Glycine | cytosol | 3.4.13.9 | G_PA14_58375 | -
Ornithine transacetylase | L-Glutamate + N2-Acetyl-L-ornithine <=> N-Acetyl-L-glutamate + Ornithine | cytosol | 2.3.1.35, 2.3.1.1 | G_PA14_57210 | -
Aminopeptidase | H2O + gly-pro-L => Glycine + L-Proline | cytosol | 3.4.13.9 | G_PA14_58375 | -

Subsystem: Amino Acid Metabolism